EMBL GEMs Enterococcus faecium DO: Fatty Acid Metabolism
Organism: Enterococcus faecium DO
4 reactions.
The model file names no subsystems; reactions are grouped by the subsystem or pathway that their identifiers have in BiGG, VMH, KEGG or MetaCyc, so a group may be only a fragment of its pathway.

1. Palmitoyl CoA desaturase  n C160CoA   n C161CoA (DESAT16), EC 1.14.19.1
   H+ + NADPH + O2 + Palmitoyl-CoA (n-C16:0CoA) -> 2 H2O + Hexadecenoyl-CoA (n-C16:1CoA) + NADP+  (cytosol)

2. FAO10
   ATP + 9 CoA + 7 FAD + 8 H2O + 8 NAD+ + Octadecenoate (n-C18:1) -> 9 Acetyl-CoA + AMP + 7 FADH2 + 8 H+ + 8 NADH + Diphosphate  (cytosol)

3. FAS200
   3 H+ + Malonyl-CoA + 2 NADPH + Octadecanoate (n-C18:0) -> CO2 + CoA + H2O + 2 NADP+ + Arachidic acid  (cytosol)

4. PLCD
   H2O + Phosphatidyl 1D myo inositol -> 1,2-Diacyl-sn-glycerol (dihexadecanoyl, n-C16:0) + H+ + 1D-myo-Inositol 1-phosphate  (cytosol)